NAD Metabolism in an organism or community that the file does not name
Subsystem of SRR9220057.asm1 (Gibbons-Lab/2021_microbiome_course_data), a genome-scale metabolic model of an organism or community that the file does not name. It holds 6 reactions and 7 genes.
The model file names no subsystems; reactions are grouped by the subsystem or pathway that their identifiers have in BiGG, VMH, KEGG or MetaCyc, so a group may be only a fragment of its pathway.

reaction | equation | compartment | EC | gene rule | PMID
DNADDP: Deamino-NAD+ nucleotidohydrolase | Deamino-NAD+ + H2O → AMP + 2 H+ + Nicotinate D-ribonucleotide | cytosol | 3.6.1.22, 3.6.1.9 | k141_1773_17 | -
NT5C: 5'-nucleotidase | H2O + Nicotinate D-ribonucleotide → Nicotinate D-ribonucleoside + Phosphate | cytosol | 3.1.3.-, 3.1.3.5 | k141_2675_3 or k141_60_46 or k141_710_91 | -
NADS2: Nicotinate-mononucleotide adenylyltransferase | ATP + Deamino-NAD+ + L-Glutamine + H2O → AMP + L-Glutamate + H+ + Nicotinamide adenine dinucleotide + Diphosphate | cytosol | 6.3.5.1 | k141_376_48 | -
NMNHYD: Nicotinamide ribonucleotide phosphohydrolase | H2O + NMN → Phosphate + N Ribosylnicotinamide | cytosol | 3.1.3.-, 3.1.3.5 | k141_2675_3 or k141_60_46 or k141_710_91 | -
PNP: Purine nucleoside phosphorylase | Phosphate + N Ribosylnicotinamide ⇌ H+ + Nicotinamide + Alpha-D-Ribose 1-phosphate | cytosol | 2.4.2.1 | k141_1591_28 or k141_3102_4 | -
NP1: Nucleotide phosphatase | H+ + Nicotinate + Alpha-D-Ribose 1-phosphate → Nicotinate D-ribonucleoside + Phosphate | cytosol | 2.4.2.1 | k141_3102_4 | -

Genes: k141_1773_17, k141_376_48, k141_2675_3, k141_60_46, k141_710_91, k141_3102_4, k141_1591_28